guanine and guanosine salvage II in Akkermansia muciniphila
Subsystem of YL44 (AGStecher/OMM12-Resource), a genome-scale metabolic model of Akkermansia muciniphila. It holds 12 reactions and 1 gene.

- H2O + Adenosine → D-Ribose + Adenine in the cytosol. Adenosine ribohydrolase (EC 3.2.2.1), encoded by QQR34330_1.
- H2O + Xanthosine ⇌ D-Ribose + XAN in the cytosol. Xanthosine ribohydrolase (EC 3.2.2.1), encoded by QQR34330_1.
- H2O + Nebularine ⇌ D-Ribose + Purine in the cytosol. N-D-ribosylpurine ribohydrolase (EC 3.2.2.1), encoded by QQR34330_1.
- H2O + Nebularine ⇌ Purine + beta-D-Ribofuranose in the cytosol. N-D-ribosylpurine ribohydrolase (EC 3.2.2.1), encoded by QQR34330_1.
- H2O + Adenosine ⇌ Adenine + beta-D-Ribofuranose in the cytosol. Adenosine ribohydrolase (EC 3.2.2.1), encoded by QQR34330_1.
- H2O + Guanosine ⇌ Guanine + beta-D-Ribofuranose in the cytosol. Guanosine ribohydrolase (EC 3.2.2.1), encoded by QQR34330_1.
- H2O + Inosine ⇌ HYXN + beta-D-Ribofuranose in the cytosol. Inosine ribohydrolase (EC 3.2.2.1), encoded by QQR34330_1.
- H2O + Xanthosine ⇌ XAN + beta-D-Ribofuranose in the cytosol. Xanthosine ribohydrolase (EC 3.2.2.1), encoded by QQR34330_1.
- H2O + N-Ribosylnicotinamide → H+ + D-Ribose + Nicotinamide in the cytosol. N-Ribosylnicotinamide ribohydrolase (EC 3.2.2.1), encoded by QQR34330_1.
- H2O + Guanosine → D-Ribose + Guanine in the cytosol. Guanosine ribohydrolase (EC 3.2.2.1), encoded by QQR34330_1.
- H2O + Inosine → D-Ribose + HYXN in the cytosol. Inosine ribohydrolase (EC 3.2.2.1), encoded by QQR34330_1.
- H2O + N-Ribosylnicotinamide → H+ + Nicotinamide + beta-D-Ribofuranose in the cytosol. N-ribosylnicotinamide ribohydrolase (EC 3.2.2.1), encoded by QQR34330_1.